No description (dengxiao01/model_contorl), a genome-scale metabolic model of Methanocaldococcus jannaschii DSM 2661: subsystems with one or two reactions
The model file names no subsystems; reactions are grouped by the subsystem or pathway that their identifiers have in BiGG, VMH, KEGG or MetaCyc, so a group may be only a fragment of its pathway.

Glutamate metabolism;Nitrogen metabolism
- H(+) + L-glutamine + ADP + phosphate ⇌ ATP + NH4(+) + L-glutamate in the generic compartment 1. mnxr100024 (EC 6.3.1.2), encoded by glnA;MJ1346.

Glutamate metabolism
- L-glutamine + H2O ⇌ NH4(+) + L-glutamate in the generic compartment 1. mnxr100030 (EC 1.4.1.13, 1.4.1.14, 1.4.7.1, 2.4.2.14, 3.5.1.2, 3.5.1.38, 4.3.3.6, 6.3.4.2, 6.3.5.2, 6.3.5.4, 6.3.5.5, 6.3.5.7), encoded by hisH;MJ0506 or pdxT;MJ1661 or purQ;MJ1648.

Lipid & Cell Wall Metabolism
- diphosphate + sn-3-O-(geranylgeranyl)glycerol 1-phosphate ⇌ sn-glycerol 1-phosphate + (2E,6E,10E)-geranylgeranyl diphosphate in the generic compartment 1. mnxr100116 (EC 2.5.1.41), encoded by MJ_RS06690.
- NADH + H(+) + dihydroxyacetone phosphate ⇌ sn-glycerol 1-phosphate + NAD(+) in the generic compartment 1. mnxr99843 (EC 1.1.1.261), encoded by egsA;MJ0712.

Nitrogen metabolism
- H(+) + 2-oxoglutarate + L-glutamine + NADPH ⇌ NADP(+) + 2 L-glutamate in the generic compartment 1. mnxr100291 (EC 1.4.1.13), encoded by MJ_RS07220.

Glycine, serine and threonine metabolism;Lysine biosynthesis
- H(+) + L-aspartate 4-semialdehyde + NADPH ⇌ L-homoserine + NADP(+) in the generic compartment 1. mnxr100734 (EC 1.1.1.3), encoded by hom;MJ1602.

Amino acid metabolism: Homoserine biosynthesis
- NADH + H(+) + L-aspartate 4-semialdehyde ⇌ L-homoserine + NAD(+) in the generic compartment 1. mnxr100735 (EC 1.1.1.3), encoded by hom;MJ1602.

Biosynthesis of steroids
- dimethylallyl diphosphate ⇌ isopentenyl diphosphate in the generic compartment 1. mnxr100796 (EC 5.3.3.2), encoded by fni;MJ0862.

Amino acid metabolism: Proline and Arginine metabolism
- N-acetyl-L-glutamate + L-ornithine ⇌ L-glutamate + N(2)-acetyl-L-ornithine in the generic compartment 1. mnxr102221 (EC 2.3.1.35), encoded by argJ;MJ0186.
- N-acetyl-L-glutamate 5-semialdehyde + L-glutamate ⇌ 2-oxoglutarate + N(2)-acetyl-L-ornithine in the generic compartment 1. mnxr95388 (EC 2.6.1.11), encoded by argD;MJ0721.

TCA cycle
- H(+) + ADP + oxaloacetate + phosphate ⇌ pyruvate + ATP + hydrogencarbonate in the generic compartment 1. mnxr102391 (EC 6.4.1.1), encoded by pycA;MJ1229 or pycB;MJ1231.

Glycine and Serine Metabolism
- NADH + H(+) + 3-phosphooxypyruvate ⇌ (2R)-3-phosphoglycerate + NAD(+) in the generic compartment 1. mnxr102527 (EC 1.1.1.95), encoded by serA;MJ1018.

Glycolysis/Gluconeogenesis/Entner-Doudoroff pathway
- (2R)-2-phosphoglycerate ⇌ (2R)-3-phosphoglycerate in the generic compartment 1. mnxr102547 (EC 5.4.2.1, 5.4.2.11, 5.4.2.12), encoded by apgM1;MJ1612 or apgM2;MJ0010.

Amino acids and related molecules
- O-phospho-D-serine + H2O ⇌ D-serine + phosphate in the generic compartment 1. mnxr103265 (EC 3.1.3.3), encoded by serB.

Coenzyme M Biosynthesis
- CO2 + sulfoacetaldehyde ⇌ H(+) + 3-sulfopyruvate in the generic compartment 1. mnxr104480 (EC 4.1.1.79), encoded by comD;MJ0255.1 or comE;MJ0256.

Tyrosine metabolism
- CO2 + tyramine ⇌ H(+) + L-tyrosine in the generic compartment 1. mnxr104990 (EC 4.1.1.25, 4.1.1.28), encoded by mfnA;MJ0050.

Butanoate metabolism
- maleate + H2O ⇌ (R)-malate in the generic compartment 1. mnxr107494 (EC 4.2.1.31, 4.2.1.36), encoded by leuC;MJ0499 or leuD;MJ1277.

Central Metabolism
- H(+) + ADP + (2R)-2,3-bisphosphoglycerate ⇌ (2R)-2-phosphoglycerate + ATP in the generic compartment 1. mnxr107651 (EC 2.7.2.-, 2.7.2.16), encoded by pgk2;MJ1482.

Methanogenesis
- 5-Formyl-5,6,7,8-tetrahydromethanopterin ⇌ 2 H(+) + 5,10-methenyl-5,6,7,8-tetrahydromethanopterin + H2O in the generic compartment 1. mnxr108189 (EC 3.5.4.27), encoded by mch;MJ1636.

Cofactor biosynthesis: Thiamine (B1)
- (S)-S-adenosyl-L-methionine + 5-amino-1-(5-phospho-beta-D-ribosyl)imidazole ⇌ 5'-deoxyadenosine + 4-amino-2-methyl-5-(phosphooxymethyl)pyrimidine + 3 H(+) + formate + CO + L-methionine in the generic compartment 1. mnxr108194 (EC 4.1.99.17), encoded by thiC;MJ1026.

Pyrimidine metabolism
- diphosphate + dUMP + NH4(+) ⇌ dCTP + 2 H2O in the generic compartment 1. mnxr110979 (EC 3.5.4.30), encoded by dcd;MJ0430.

S-methyl-5'-thioadenosine degradation III
- S-methyl-5'-thioadenosine + H(+) + H2O ⇌ S-methyl-5'-thioinosine + NH4(+) in the generic compartment 1. mnxr113074 (EC 3.5.4.31), encoded by dadD;MJ1541.
- S-methyl-5-thio-alpha-D-ribose 1-phosphate + hypoxanthine ⇌ S-methyl-5'-thioinosine + phosphate in the generic compartment 1. mnxr113082 (EC 2.4.2.44), encoded by mtnP.

Terpenoid backbone biosynthesis
- isopentenyl phosphate + ATP ⇌ ADP + isopentenyl diphosphate in the generic compartment 1. mnxr113468 (EC 2.7.4.-, 2.7.4.26), encoded by MJ_RS00220.

NADH repair (prokaryotes)
- NADH + H(+) + AMP + phosphate ⇌ (6S)-NADHX + ADP in the generic compartment 1. mnxr113625 (EC 4.2.1.-, 4.2.1.136), encoded by nnr;MJ1586.

NADPH repair (prokaryotes)
- H(+) + AMP + NADPH + phosphate ⇌ (6S)-NADPHX + ADP in the generic compartment 1. mnxr113626 (EC 4.2.1.-, 4.2.1.136), encoded by nnr;MJ1586.
- (6S)-NADPHX ⇌ (6R)-NADPHX in the generic compartment 1. mnxr113638 (EC 5.1.99.-, 5.1.99.6), encoded by nnr;MJ1586.

NADH repair
- (6S)-NADHX ⇌ (6R)-NADHX in the generic compartment 1. mnxr113637 (EC 5.1.99.-, 5.1.99.6), encoded by nnr;MJ1586.

N6-L-threonylcarbamoyladenosine37-modified tRNA biosynthesis
- diphosphate + L-threonylcarbamoyladenylate + H2O ⇌ L-threonine + ATP + hydrogencarbonate in the generic compartment 1. mnxr113802 (EC 2.7.7.87), encoded by MJ_RS00315.

Thiamine metabolism
- 4-amino-2-methyl-5-(diphosphooxymethyl)pyrimidine + 2 H(+) + 2-(2-carboxy-4-methylthiazol-5-yl)ethyl phosphate ⇌ diphosphate + CO2 + thiamine phosphate in the generic compartment 1. mnxr114031 (EC 2.5.1.3), encoded by thiDN;MJ0236.

tetrahydromethanopterin biosynthesis
- 5-phospho-alpha-D-ribose 1-diphosphate + 4-hydroxybenzoate + H(+) ⇌ diphosphate + CO2 + 4-(beta-D-ribofuranosyl)phenol 5'-phosphate in the generic compartment 1. mnxr114402 (EC 2.4.2.54), encoded by MJ_RS07640.

thiamine diphosphate biosynthesis I (E. coli)
- 4-amino-2-methyl-5-(diphosphooxymethyl)pyrimidine + 2 H(+) + 2-[(2R,5Z)-2-carboxy-4-methylthiazol-5(2H)-ylidene]ethyl phosphate ⇌ diphosphate + CO2 + thiamine phosphate in the generic compartment 1. mnxr114610 (EC 2.5.1.3), encoded by thiDN;MJ0236.

guanylyl molybdenum cofactor biosynthesis
- GTP + Mo-molybdopterin + H(+) ⇌ Mo-molybdopterin guanine dinucleotide + diphosphate in the generic compartment 1. mnxr114873 (EC 2.7.7.77), encoded by mobA;MJ1663.

3-dehydroquinate biosynthesis II (archaea)
- beta-D-fructose 1,6-bisphosphate + methylglyoxal ⇌ 1-deoxy-D-threo-hexo-2,5-diulose 6-phosphate + D-glyceraldehyde 3-phosphate in the generic compartment 1. mnxr116297 (EC 2.2.1.-, 2.2.1.11), encoded by MJ_RS08455.

archaetidylserine and archaetidylethanolamine biosynthesis
- CO2 + archaetidylethanolamine ⇌ H(+) + archaetidylserine in the generic compartment 1. mnxr116596, encoded by asd;MJ0817.

molybdenum cofactor biosynthesis
- (8S)-3',8-cyclo-7,8-dihydroguanosine 5'-triphosphate ⇌ cyclic pyranopterin phosphate + diphosphate in the generic compartment 1. mnxr121181 (EC 4.6.1.17), encoded by moaC;MJ1135.

Sterol Biosynthesis
- (3S)-hydroxy-3-methylglutaryl-CoA + 2 H(+) + 2 NADPH ⇌ (R)-mevalonate + 2 NADP(+) + CoA in the generic compartment 1. mnxr145221 (EC 1.1.1.34), encoded by hmgA;MJ0705.
- (R)-mevalonate + ATP ⇌ H(+) + ADP + (R)-5-phosphomevalonate in the generic compartment 1. mnxr145601 (EC 2.7.1.36), encoded by mvk;MJ1087.

Folate Metabolism
- H(+) + (7,8-dihydropterin-6-yl)methyl diphosphate + AMP ⇌ ATP + 6-hydroxymethyl-7,8-dihydropterin in the generic compartment 1. mnxr145237 (EC 2.7.6.3), encoded by mptE;MJ1634.

Oxidative Phosphorylation
- diphosphate + H2O ⇌ H(+) + 2 phosphate in the generic compartment 1. mnxr145285 (EC 3.1.3.1, 3.1.3.2, 3.6.1.1, 3.6.2.1), encoded by ppaC;MJ0608.

Calvin-Benson-Bassham cycle
- D-ribulose 5-phosphate ⇌ aldehydo-D-ribose 5-phosphate in the generic compartment 1. mnxr146354 (EC 5.3.1.6, 5.3.1.9), encoded by rpiA;MJ1603.
- D-xylulose 5-phosphate + aldehydo-D-ribose 5-phosphate ⇌ D-sedoheptulose 7-phosphate + D-glyceraldehyde 3-phosphate in the generic compartment 1. mnxr152016 (EC 2.2.1.1), encoded by MJ_RS03575 or MJ_RS03585.

Selenoamino acid metabolism
- selenophosphate + 2 H(+) + AMP + phosphate ⇌ ATP + hydrogenselenide + H2O in the generic compartment 1. mnxr146403 (EC 2.7.9.3), encoded by selD;MJ1591.

Glycine, serine and threonine metabolism
- O-phospho-L-serine + H2O ⇌ L-serine + phosphate in the generic compartment 1. mnxr162386 (EC 3.1.3.2, 3.1.3.29, 3.1.3.3), encoded by serB.
- (1S,2R)-1-C-(indol-3-yl)glycerol 3-phosphate + L-serine ⇌ D-glyceraldehyde 3-phosphate + L-tryptophan + H2O in the generic compartment 1. mnxr146414 (EC 4.2.1.20), encoded by trpA;MJ1038 or trpB;MJ1037.

superpathway of adenosylcobalamin salvage from cobinamide I
- adenosylcob(III)inamide-GDP + alpha-ribazole 5'-phosphate ⇌ GMP + H(+) + adenosylcob(III)alamin 5'-phosphate in the generic compartment 1. mnxr151023 (EC 2.7.8.26), encoded by cobS;MJ1438.

Folate biosynthesis
- 6-hydroxymethyl-7,8-dihydropterin + glycolaldehyde ⇌ 7,8-dihydroneopterin in the generic compartment 1. mnxr151401 (EC 4.1.2.25), encoded by mptD;MJ0408.
- 5,6,7,8-tetrahydromethanopterin + ATP + L-glutamate ⇌ 5,6,7,8-tetrahydrosarcinapterin + H(+) + ADP + phosphate in the generic compartment 1. mnxr188191 (EC 6.3.2.33), encoded by mptN;MJ0620.

pyridoxal 5'-phosphate biosynthesis II
- pyridoxal 5'-phosphate + H(+) + L-glutamate + phosphate + 3 H2O ⇌ L-glutamine + aldehydo-D-ribose 5-phosphate + D-glyceraldehyde 3-phosphate in the generic compartment 1. mnxr151980 (EC 4.3.3.6), encoded by pdxS;MJ0677 or pdxT;MJ1661.

Pentose and glucuronate interconversions
- UTP + alpha-D-glucose 1-phosphate + H(+) ⇌ UDP-alpha-D-glucose + diphosphate in the generic compartment 1. mnxr152166 (EC 2.7.7.23, 2.7.7.64, 2.7.7.9), encoded by galU.

Nucleotide sugar metabolism
- UDP-alpha-D-glucose ⇌ UDP-alpha-D-galactose in the generic compartment 1. mnxr152254 (EC 5.1.3.2), encoded by MJ_RS01105.

Biotin metabolism
- (S)-S-adenosyl-L-methionine + (S)-8-amino-7-oxononanoate ⇌ (7R,8S)-7,8-diammoniononanoate + S-adenosyl-4-methylsulfanyl-2-oxobutanoate in the generic compartment 1. mnxr152975 (EC 2.6.1.62), encoded by bioA;MJ1300.

Alanine and Aspartate Metabolism
- L-asparagine + diphosphate + H(+) + AMP + L-glutamate ⇌ L-aspartate + L-glutamine + ATP + H2O in the generic compartment 1. mnxr153021 (EC 6.3.5.4), encoded by asnB or asnB.

Biomass and maintenance functions
- H(+) + ADP + phosphate ⇌ ATP + H2O in the generic compartment 1. mnxr153054 (EC 2.3.1.193, 2.7.1.1, 2.7.1.2, 2.7.11.24, 3.1.3.1, 3.1.3.2, 3.1.3.29, 3.4.21.53, 3.6.1.-, 3.6.1.15, 3.6.1.3, 3.6.1.5, 3.6.1.8, 3.6.2.1, 3.6.3.1, 3.6.3.10, 3.6.3.11, 3.6.3.12, 3.6.3.14, 3.6.3.15, 3.6.3.16, 3.6.3.17, 3.6.3.18, 3.6.3.19, 3.6.3.2, 3.6.3.20, 3.6.3.21, 3.6.3.22, 3.6.3.23, 3.6.3.24, 3.6.3.25, 3.6.3.26, 3.6.3.27, 3.6.3.28, 3.6.3.29, 3.6.3.3, 3.6.3.30, 3.6.3.31, 3.6.3.32, 3.6.3.33, 3.6.3.34, 3.6.3.35, 3.6.3.36, 3.6.3.37, 3.6.3.38, 3.6.3.39, 3.6.3.4, 3.6.3.40, 3.6.3.41, 3.6.3.42, 3.6.3.43, 3.6.3.44, 3.6.3.46, 3.6.3.47, 3.6.3.48, 3.6.3.49, 3.6.3.5, 3.6.3.50, 3.6.3.51, 3.6.3.52, 3.6.3.53, 3.6.3.54, 3.6.3.55, 3.6.3.6, 3.6.3.7, 3.6.3.8, 3.6.3.9, 3.6.4.1, 3.6.4.10, 3.6.4.11, 3.6.4.12, 3.6.4.13, 3.6.4.2, 3.6.4.3, 3.6.4.4, 3.6.4.5, 3.6.4.6, 3.6.4.7, 3.6.4.8, 3.6.4.9, 5.6.1.1, 5.6.1.7, 5.6.1.8, 7.1.2.1, 7.1.2.2, 7.6.2.1, 7.6.2.2), encoded by MJ_RS03525 or hel308;MJ1124 or herA;MJ1429 or rgy;MJ1512 or MJ_RS06560 or MJ_RS08040 or MJ_RS08350 or MJ_RS08975 or MJ_RS05075.

factor 420 biosynthesis
- (S)-S-adenosyl-L-methionine + 5-amino-6-(D-ribitylamino)uracil + L-tyrosine ⇌ 5'-deoxyadenosine + 5-amino-5-(4-hydroxybenzyl)-6-(D-ribitylimino)-5,6-dihydrouracil + 2-iminoacetate + H(+) + L-methionine in the generic compartment 1. mnxr170448 (EC 2.5.1.147), encoded by cofH;MJ1431.
- (S)-S-adenosyl-L-methionine + 5-amino-5-(4-hydroxybenzyl)-6-(D-ribitylimino)-5,6-dihydrouracil ⇌ 5'-deoxyadenosine + 7,8-didemethyl-8-hydroxy-5-deazariboflavin + H(+) + NH4(+) + L-methionine in the generic compartment 1. mnxr192465 (EC 4.3.1.32), encoded by cofG;MJ0446.

thiazole component of thiamine diphosphate biosynthesis IV
- hydrogen sulfide + glycine + NAD(+) ⇌ H(+) + nicotinamide + ADP-5-ethyl-4-methylthiazole-2-carboxylate + 3 H2O in the generic compartment 1. mnxr170559 (EC 2.4.2.59), encoded by thi4;MJ0601.

Methionine Metabolism
- (S)-S-adenosyl-L-methionine + diphosphate + phosphate ⇌ ATP + L-methionine + H2O in the generic compartment 1. mnxr188373 (EC 2.5.1.6), encoded by mat;MJ1208.

Purine metabolism (De novo)
- N(1)-(5-phospho-beta-D-ribosyl)glycinamide + H(+) + ADP + phosphate ⇌ 5-phospho-beta-D-ribosylamine + glycine + ATP in the generic compartment 1. mnxr188698 (EC 6.3.4.13), encoded by purD;MJ0937.

TCA cycle;CO2 fixation
- succinyl-CoA + ADP + phosphate ⇌ succinate + ATP + CoA in the generic compartment 1. mnxr188878 (EC 6.2.1.5), encoded by sucC;MJ0210 or sucD;MJ1246.

Purine catabolism
- ITP + H2O ⇌ IDP + H(+) + phosphate in the generic compartment 1. mnxr189684 (EC 3.6.1.-, 3.6.1.15, 3.6.1.3, 3.6.1.5, 3.6.1.73), encoded by yjjX.

Vitamins & Cofactor Biosynthesis
- GTP + H(+) + (2S)-2-phospholactate ⇌ diphosphate + (2S)-lactyl-2-diphospho-5'-guanosine in the generic compartment 1. mnxr189700 (EC 2.7.7.68), encoded by cofC;MJ0887.

Methionine metabolism;Urea cycle and metabolism of amino groups
- S-methyl-5'-thioadenosine + spermidine + H(+) ⇌ S-adenosyl 3-(methylsulfanyl)propylamine + putrescine in the generic compartment 1. mnxr190686 (EC 2.5.1.16), encoded by speE;MJ0313.

Cofactor and Prosthetic Group Biosynthesis, Pantothenate and CoA Biosynthesis
- 3'-dephospho-CoA + diphosphate ⇌ H(+) + (R)-4'-phosphopantetheine + ATP in the generic compartment 1. mnxr190696 (EC 2.7.7.3), encoded by coaD;MJ1030.

Valine, leucine and isoleucine degradation;Valine, leucine and isoleucine biosynthesis
- (S)-3-methyl-2-oxopentanoate + L-glutamate ⇌ 2-oxoglutarate + L-isoleucine in the generic compartment 1. mnxr190730 (EC 2.6.1.42), encoded by ilvE;MJ1008.
- L-valine + 2-oxoglutarate ⇌ 3-methyl-2-oxobutanoate + L-glutamate in the generic compartment 1. mnxr96230 (EC 2.6.1.42, 2.6.1.6), encoded by ilvE;MJ1008.

Glyoxylate and dicarboxylate metabolism
- D-ribulose 1,5-bisphosphate + O2 ⇌ 2 H(+) + 2-phosphoglycolate + (2R)-3-phosphoglycerate in the generic compartment 1. mnxr191183 (EC 4.1.1.-, 4.1.1.39), encoded by rbcL;MJ1235.

Carbon fixation in photosynthetic organisms
- D-ribulose 1,5-bisphosphate + CO2 + H2O ⇌ 2 H(+) + 2 (2R)-3-phosphoglycerate in the generic compartment 1. mnxr191185 (EC 4.1.1.39), encoded by rbcL;MJ1235.

Alanine and aspartate metabolism;Glycine, serine and threonine metabolism
- L-aspartate + 2-oxoglutarate ⇌ oxaloacetate + L-glutamate in the generic compartment 1. mnxr192556 (EC 2.6.1.1, 2.6.1.19, 2.6.1.42, 2.6.1.5, 2.6.1.57), encoded by MJ_RS00005.

Valine, leucine and isoleucine degradation
- L-leucine + 2-oxoglutarate ⇌ 4-methyl-2-oxopentanoate + L-glutamate in the generic compartment 1. mnxr192686 (EC 2.6.1.1, 2.6.1.42, 2.6.1.57, 2.6.1.6, 2.6.1.67, 2.6.1.88), encoded by ilvE;MJ1008.

Nicotinate and nicotinamide metabolism
- diphosphate + NAD(+) ⇌ H(+) + beta-nicotinamide D-ribonucleotide + ATP in the generic compartment 1. mnxr95841 (EC 2.7.7.1, 2.7.7.18), encoded by MJ_RS02865.

Cysteine Metabolism
- hydrogen sulfide + H(+) + pyruvate + NH4(+) ⇌ L-cysteine + H2O in the generic compartment 1. mnxr96994 (EC 4.1.99.1, 4.4.1.1, 4.4.1.11, 4.4.1.13, 4.4.1.28, 4.4.1.3, 4.4.1.8), encoded by MJ_RS05505.

Nucleotide Metabolism
- NADH + H(+) + orotate ⇌ (S)-dihydroorotate + NAD(+) in the generic compartment 1. mnxr97424 (EC 1.3.1.14, 1.3.3.2), encoded by pyrD;MJ0654.